De Novo Triacylglycerol Biosynthesis TG(18:1(9Z)/16:1(9Z)/20:4(5Z,8Z,11Z,14Z)) (SMP0155093)

Organism: Bos taurus
Category: Metabolite Pathway / Metabolic
Propagated by homology from SMP0022270

Description
A triglyceride (TG, triacylglycerol, TAG, or triacylglyceride) is an ester derived from glycerol and three fatty acids. Triglycerides are the main constituents of body fat in humans and other animals, as well as vegetable fat. They are also present in the blood to enable the bidirectional transference of adipose fat and blood glucose from the liver, and are a major component of human skin oils. (Wikipedia) De novo biosynthesis of triglycerides is also known as the phosphatidic acid pathway, and it is mainly associated with the liver and adipose tissue. All membrane-localized enzymes are coloured dark green in the image. First, dihydroxyacetone phosphate (or glycerone phosphate) from glycolysis is used by the cytosolic enzyme glycerol-3-phosphate dehydrogenase [NAD(+)] to synthesize sn-glycerol 3-phosphate. Second, the mitochondrial outer membrane enzyme glycerol-3-phosphate acyltransferase esterifies an acyl-group to the sn-1 position of sn-glycerol 3-phosphate to form 1-acyl-sn-glycerol 3-phosphate (lysophosphatidic acid or LPA). The next three steps are localized to the endoplasmic reticulum membrane. The enzyme 1-acyl-sn-glycerol-3-phosphate acyltransferase converts LPA into phosphatidic acid (1,2-diacyl-sn-glycerol 3-phosphate) by esterifying an acyl-group to the sn-2 position of the glycerol backbone. Next, magnesium-dependent phosphatidate phosphatase catalyzes the conversion of phosphatidic acid into diacylglycerol. Last, the enzyme diacylglycerol O-acyltransferase synthesizes triacylglycerol from diacylglycerol and a fatty acyl-CoA.

Reactions among these elements
1. Dihydroxyacetone phosphate + NADH => Glycerol 3-phosphate + NAD; catalyst: Glycerol-3-phosphate dehydrogenase [NAD(+)], cytoplasmic (GPD1)
2. Oleoyl-CoA + Glycerol 3-phosphate => Coenzyme A + LysoPA(18:1(9Z)/0:0); catalyst: Glycerol-3-phosphate acyltransferase (GNPAT), glycerol-3-phosphate acyltransferase
3. LysoPA(18:1(9Z)/0:0) + Palmitoleyl-CoA => Coenzyme A + PA(18:1(9Z)/16:1(9Z)); catalyst: 1-Acyl-sn-glycerol-3-phosphate acyltransferase
4. PA(18:1(9Z)/16:1(9Z)) + Water => DG(18:1(9Z)/16:1(9Z)/0:0) + Phosphate; catalyst: Phosphatidate phosphatase
5. DG(18:1(9Z)/16:1(9Z)/0:0) + Arachidonyl-CoA => TG(18:1(9Z)/16:1(9Z)/20:4(5Z,8Z,11Z,14Z)) + Coenzyme A; catalyst: Diacylglycerol O-acyltransferase

Proteins
Glycerol-3-phosphate dehydrogenase [NAD(+)], cytoplasmic (GPD1, Q5EA88)

Metabolites
Arachidonyl-CoA; Coenzyme A; DG(18:1(9Z)/16:1(9Z)/0:0); Dihydroxyacetone phosphate; Glycerol 3-phosphate; Hydrogen Ion; LysoPA(18:1(9Z)/0:0); NAD; NADH; Oleoyl-CoA; PA(18:1(9Z)/16:1(9Z)); Palmitoleyl-CoA; Phosphate; TG(18:1(9Z)/16:1(9Z)/20:4(5Z,8Z,11Z,14Z)); Water

References
PMID 16305752, PMID 16276094, PMID 11860120, PMID 19393038, PMID 11827942, PMID 12077321